One subsystem of EMBL GEMs Pseudoxanthomonas suwonensis J47, a genome-scale metabolic model of Pseudoxanthomonas suwonensis J47: 41 reactions and 21 genes.
The model file names no subsystems; reactions are grouped by the subsystem or pathway that their identifiers have in BiGG, VMH, KEGG or MetaCyc, so a group may be only a fragment of its pathway.

1. 3-deoxy -D-manno-octulosonic -acid 8-phosphate synthase, EC 2.5.1.55
   D-Arabinose 5-phosphate + H2O + Phosphoenolpyruvate → 3-Deoxy-D-manno-octulosonate 8-phosphate + Phosphate  (cytosol)
   Genes: WP_024869737.1

2. 3-deoxy-manno-octulosonate-8-phosphatase, EC 3.1.3.45
   H2O + 3-Deoxy-D-manno-octulosonate 8-phosphate → 3-Deoxy-D-manno-2-octulosonate + Phosphate  (cytosol)
   Genes: WP_028918582.1

3. 3-deoxy-manno-octulosonate cytidylyltransferase, EC 2.7.7.38
   CTP + 3-Deoxy-D-manno-2-octulosonate → CMP-3-deoxy-D-manno-octulosonate + Diphosphate  (cytosol)
   Genes: WP_081720912.1

4. 3-deoxy-D-manno-octulosonic acid transferase, EC 2.4.99.12
   CMP-3-deoxy-D-manno-octulosonate + 2,3,2'3'-Tetrakis(beta-hydroxymyristoyl)-D-glucosaminyl-1,6-beta-D-glucosamine 1,4'-bisphosphate → CMP + H+ + KDO-lipid IV(A)  (cytosol)
   Genes: WP_028918713.1

5. 3-deoxy-D-manno-octulosonic acid transferase, EC 2.4.99.13
   CMP-3-deoxy-D-manno-octulosonate + KDO-lipid IV(A) → CMP + H+ + KDO(2)-lipid IV(A)  (cytosol)
   Genes: WP_028918713.1

6. Endotoxin Synthesis (lauroyl transferase), EC 2.3.1.241
   Dodecanoyl-ACP (n-C12:0ACP) + KDO(2)-lipid IV(A) → Acyl carrier protein + KDO(2)-lipid IV(A) with laurate  (cytosol)
   Genes: WP_028918714.1

7. UDP-N-acetylglucosamine acyltransferase, EC 2.3.1.129
   (R)-3-Hydroxytetradecanoyl-[acyl-carrier protein] + UDP-N-acetyl-D-glucosamine ⇌ Acyl carrier protein + UDP-3-O-(3-hydroxytetradecanoyl)-N-acetylglucosamine  (cytosol)
   Genes: WP_028919078.1 or (WP_013535667.1 and WP_028919078.1)

8. UDP-3-O-acetylglucosamine deacetylase, EC 3.5.1.108
   H2O + UDP-3-O-(3-hydroxytetradecanoyl)-N-acetylglucosamine → Acetate + UDP-3-O-(3-hydroxytetradecanoyl)-D-glucosamine  (cytosol)
   Genes: WP_028919975.1

9. UDP-3-O-(3-hydroxymyristoyl)glucosamine acyltransferase, EC 2.3.1.191
   (R)-3-Hydroxytetradecanoyl-[acyl-carrier protein] + UDP-3-O-(3-hydroxytetradecanoyl)-D-glucosamine → Acyl carrier protein + H+ + UDP-2,3-bis(3-hydroxytetradecanoyl)glucosamine  (cytosol)
   Genes: WP_081720913.1

10. Lipid A disaccaride synthase, EC 2.4.1.182
   2,3-Bis(3-hydroxytetradecanoyl)-beta-D-glucosaminyl 1-phosphate + UDP-2,3-bis(3-hydroxytetradecanoyl)glucosamine → H+ + Lipid A Disaccharide + UDP  (cytosol)
   Genes: WP_051414153.1

11. Tetraacyldisaccharide 4'kinase, EC 2.7.1.130
   ATP + Lipid A Disaccharide → ADP + H+ + 2,3,2'3'-Tetrakis(beta-hydroxymyristoyl)-D-glucosaminyl-1,6-beta-D-glucosamine 1,4'-bisphosphate  (cytosol)
   Genes: WP_028919066.1

12. UDP-sugar hydrolase, EC 3.6.1.54
   H2O + UDP-2,3-bis(3-hydroxytetradecanoyl)glucosamine → 2 H+ + 2,3-Bis(3-hydroxytetradecanoyl)-beta-D-glucosaminyl 1-phosphate + UMP  (cytosol)
   Genes: WP_028920780.1

13. Endotoxin Synthesis (myristoyl transferase), EC 2.3.1.243
   KDO(2)-lipid IV(A) with laurate + Myristoyl-ACP (n-C14:0ACP) → Acyl carrier protein + KDO(2)-lipid (A)  (cytosol)

14. Heptosyltransferase I (LPS core synthesis), EC 2.4
   ADP-L-glycero-D-manno-heptose + KDO(2)-lipid (A) → ADP + H+ + Heptosyl-kdo2-lipidA  (cytosol)

15. Heptosyltransferase II (LPS core synthesis), EC 2
   ADP-L-glycero-D-manno-heptose + Heptosyl-kdo2-lipidA → ADP + H+ + Heptosyl-heptosyl-kdo2-lipidA  (cytosol)
   Genes: WP_028919655.1

16. Glucosyltransferase (LPS core synthesis) (glucosyl-(1->4Hep1)-heptosyl-(1->3)-heptosyl-(1->5)-kdo2-lipidA)
   Heptosyl-heptosyl-kdo2-lipidA + UDPglucose → H+ + UDP + Glucosyl-heptosyl-heptosyl-kdo2-lipidA  (cytosol)
   Genes: WP_037060937.1

17. Heptosyltransferase (LPS core synthesis) (heptosyl-(1->3Hep2)-glucosyl-(1->4Hep1)-heptosyl-(1->3)-heptosyl-(1->5)-kdo2-lipidA)
   ADP-L-glycero-D-manno-heptose + Glucosyl-heptosyl-heptosyl-kdo2-lipidA → ADP + H+ + Heptosyl-glucosyl-heptosyl-heptosyl-kdo2-lipidA  (cytosol)

18. Geobacter metallireucens modelified lipid A transport via ABC system (periplasm)
   ATP [cytosol] + H2O [cytosol] + Heptosyl-glucosyl-heptosyl-heptosyl-kdo2-lipidA [cytosol] → ADP [cytosol] + H+ [cytosol] + Phosphate [cytosol] + Heptosyl-glucosyl-heptosyl-heptosyl-kdo2-lipidA [periplasm]
   Genes: WP_028919511.1

19. 4-amino-4-deoxy-L-arabinotransferase (LPS lipid A modification, periplasmic face of membrane))
   Undecaprenyl phosphate-4-amino-4-deoxy-L-arabinose + Heptosyl-glucosyl-heptosyl-heptosyl-kdo2-lipidA → Undecaprenyl phosphate + 4-Amino-4-deoxy-L-arabinose modified core oligosaccharide lipid A (G. metallireducens, variant 1)  (periplasm)
   Genes: WP_028919952.1

20. G. metallireducens core lipid A transport via ABC system (periplasm to extracellular)
   ATP [cytosol] + H2O [cytosol] + 4-Amino-4-deoxy-L-arabinose modified core oligosaccharide lipid A (G. metallireducens, variant 1) [periplasm] → ADP [cytosol] + H+ [cytosol] + Phosphate [cytosol] + 4-Amino-4-deoxy-L-arabinose modified core oligosaccharide lipid A (G. metallireducens, variant 1) [extracellular space]

21. Undecaprenyl phosphate transport (cytoplasm to periplasm)
   Undecaprenyl phosphate [periplasm] → Undecaprenyl phosphate [cytosol]

22. Galactosyltransferase LPS O antigen biosynthesis
   Undecaprenyl phosphate + UDPgalactose → UMP + Undecaprenyl-diphosphate-galactose  (cytosol)

23. Rhamnosyl transferase LPS O antigen biosynthesis
   DTDP-L-rhamnose + Undecaprenyl-diphosphate-galactose → DTDP + H+ + Undecaprenyl-diphosphate-galactose-rhamnose  (cytosol)

24. Mannosyl transferase LPS O antigen biosynthesis
   GDP-D-mannose + Undecaprenyl-diphosphate-galactose-rhamnose → GDP + H+ + Undecaprenyl-diphosphate-galactose-rhamnose-mannose  (cytosol)

25. Abequosyl transferase LPS O antigen biosynthesis
   Undecaprenyl-diphosphate-galactose-rhamnose-mannose + CDP-abequose → CDP + H+ + Undecaprenyl diphosphate galactose-rhamnose-mannose-abequose  (cytosol)

26. Lipid A transport via ABC system (periplasm)
   ATP [cytosol] + H2O [cytosol] + KDO(2)-lipid (A) [cytosol] → ADP [cytosol] + H+ [cytosol] + Phosphate [cytosol] + KDO(2)-lipid (A) [periplasm]
   Genes: WP_028919065.1 or WP_028919511.1

27. Phosphoethanolamine transferase (c-C16:1)
   KDO(2)-lipid (A) + Phosphatidylethanolamine (dihexadec-9enoyl, n-C16:1) → 1,2-Diacyl-sn-glycerol (dihexadec-9-enoyl, n-C16:1) + Phosphoethanolamine KDO(2)-lipid (A)  (periplasm)
   Genes: WP_081720982.1

28. Phosphoethanolamine lipid A transport via ABC system (periplasm to extracellular)
   ATP [cytosol] + H2O [cytosol] + Phosphoethanolamine KDO(2)-lipid (A) [periplasm] → ADP [cytosol] + H+ [cytosol] + Phosphate [cytosol] + Phosphoethanolamine KDO(2)-lipid (A) [extracellular space]

29. Phosphoethanolamine transferase (c-C16:1)
   KDO(2)-lipid (A) + Phosphatidylethanolamine (dioctadec-11-enoyl, n-C18:1) → 1,2-Diacyl-sn-glycerol (dioctadec-11-enoyl, n-C18:1) + Phosphoethanolamine KDO(2)-lipid (A)  (periplasm)
   Genes: WP_081720982.1

30. Endotoxin Synthesis (palmitoleoyl ACP)
   Cis-hexadec-9-enoyl-[acyl-carrier protein] (n-C16:1) + KDO(2)-lipid IV(A) → Acyl carrier protein + KDO(2)-lipid IV(A) with palmitoleoyl  (cytosol)
   Genes: WP_028918714.1

31. Endotoxin Synthesis (myristoyl transferase)
   KDO(2)-lipid IV(A) with palmitoleoyl + Myristoyl-ACP (n-C14:0ACP) → Acyl carrier protein + Cold adapted KDO(2)-lipid (A)  (cytosol)

32. Lipid (cold) A transport via ABC system (periplasm)
   ATP [cytosol] + H2O [cytosol] + Cold adapted KDO(2)-lipid (A) [cytosol] → ADP [cytosol] + H+ [cytosol] + Phosphate [cytosol] + Cold adapted KDO(2)-lipid (A) [periplasm]
   Genes: WP_028919065.1

33. Cold lipid A transport via vector (periplasm to extracellular)
   Cold adapted KDO(2)-lipid (A) [periplasm] → Cold adapted KDO(2)-lipid (A) [extracellular space]

34. Sedoheptulose 7-phosphate isomerase, EC 5.3.1.28
   Sedoheptulose 7-phosphate → D-Glycero-D-manno-heptose 7-phosphate  (cytosol)
   Genes: WP_037060679.1

35. D-glycero-D-manno-heptose 7-phosphate kinase
   ATP + D-Glycero-D-manno-heptose 7-phosphate → ADP + D-Glycero-D-manno-heptose 1,7-bisphosphate + H+  (cytosol)
   Genes: WP_028918839.1

36. D-glycero-D-manno-heptose 1,7-bisphosphate phosphatase
   D-Glycero-D-manno-heptose 1,7-bisphosphate + H2O → D-Glycero-D-manno-heptose 1-phosphate + Phosphate  (cytosol)
   Genes: WP_051414317.1

37. D-glycero-D-manno-hepose 1-phosphate adenyltransferase, EC 2.7.7.70
   ATP + D-Glycero-D-manno-heptose 1-phosphate + H+ → ADP-D-glycero-D-manno-heptose + Diphosphate  (cytosol)
   Genes: WP_028918839.1

38. ADP-D-glycero-D-manno-heptose epimerase, EC 5.1.3.20
   ADP-D-glycero-D-manno-heptose → ADP-L-glycero-D-manno-heptose  (cytosol)

39. UDP-glucuronate C-4'' decarboxylase, EC 1.1.1.305
   NAD+ + UDP-D-glucuronate → CO2 + NADH + UDP-4-keto-pyranose  (cytosol)

40. UDP-4''-ketopentose:UDP-4-amino-4-deoxy-L-arabinose aminotransferase, EC 2.6.1.87
   L-Glutamate + UDP-4-keto-pyranose ⇌ 2-Oxoglutarate + Uridine 5''-diphospho-{beta}-4-deoxy-4-amino-L-arabinose  (cytosol)

41. Transport (cytoplasm to periplasm)
   Undecaprenyl phosphate-4-amino-4-deoxy-L-arabinose [cytosol] → Undecaprenyl phosphate-4-amino-4-deoxy-L-arabinose [periplasm]

Subsystem: Lipopolysaccharide Biosynthesis / Recycling